Organism: Saccharomyces cerevisiae
Category: Metabolic

Summary
The biosynthesis of cardiolipin (CL) begins in the endoplasmic reticulum. Glycerone phosphate interacts with an NADPH resulting in the release of NADP and glycerol 3-phosphate. Glycerol 3-phosphate reacts with glycerol-3-phosphate O-acyltransferase resulting in the release of 1-acyl-sn-glycerol 3-phosphate (lysophosphatidic acid or LysoPA). The resulting compound reacts with an acyl-CoA via lysophosphatidate acyltransferase, resulting in the release of a phosphatidic acid (PA or 1,2-diacyl-sn-glycerol 3-phosphate). Phosphatidic acid is transported to the mitochondrial outer membrane. Once in, it gets transported into the mitochondrial inner membrane. The phosphatidic acid reacts with cytidine triphosphate through a phosphatidate cytidyltransferase resulting in the release of a CDP-diacylglycerol (CDP-DG). The resulting compound reacts with a glycerol 3-phosphate through a CDP-diacylglycerol-glycerol-3-phosphate 3-phosphatidyltransferase resulting in the release of cytidine monophosphate and phosphatidylglycerophosphate (PGP). PGP reacts with phosphatidylglycerophosphatase GEP4 resulting in the release of phosphatidylglycerol (PG). PG reacts with a CDP-DG through a cardiolipin synthase resulting in the release of CL and cytidine monophosphate. Cardiolipin remodelling begins with the removal of an acyl chain to form 1-monolysocardiolipin (1-MLCL) via the lipase Cld1p. This is followed by the enzyme Taz1p transferring an acyl chain from a phospholipid (e.g. phosphatidylcholine) to reform cardiolipin.

Reactions and transport
1. Hydrogen Ion + Glycerone phosphate + NADPH => NADP + Glycerol 3-phosphate
2. (2E)-Hexadecenoyl-CoA + Glycerol 3-phosphate => Coenzyme A + 1-palmitoylglycerol 3-phosphate; enzyme: Glycerol-3-phosphate O-acyltransferase (GPT2, SCT1)
3. Palmityl-CoA + 1-palmitoylglycerol 3-phosphate => Coenzyme A + PA(14:0/14:0); enzyme: oleoyl-CoA: lysophosphatidate acyltransferase (LOA1, ALE1, TGL4, SLC1, TGL5)
4. Transport: PA(14:0/14:0) [Mitochondrial Outer Membrane] => PA(14:0/14:0) [Inner Membrane]; transporter: Ups1/Mdm35p heterodimer (UPS1, MDM35)
5. Transport: PA(14:0/14:0) [Endoplasmic Reticulum] => PA(14:0/14:0) [Mitochondrial Outer Membrane]; transporter: ERMES COMPLEX (MMM1, MDM12, MDM10, MDM34)
6. PA(14:0/14:0) + Cytidine triphosphate + Hydrogen Ion => CDP-DG(14:0/14:0) + Pyrophosphate; enzyme: Phosphatidate cytidylyltransferase (CDS1, TAM41); EC 2.7.7.41
7. CDP-DG(14:0/14:0) + Glycerol 3-phosphate => Cytidine monophosphate + Hydrogen Ion + PGP(14:0/14:0); enzyme: CDP-diacylglycerol--glycerol-3-phosphate 3-phosphatidyltransferase (PGS1); EC 2.7.8.5
8. Water + PGP(14:0/14:0) => PG(14:0/14:0) + Phosphate; enzyme: Phosphatidylglycerophosphatase GEP4, mitochondrial (GEP4); EC 3.1.3.27
9. CDP-DG(14:1(9Z)/26:0) + PG(14:0/14:0) => Cytidine monophosphate + Hydrogen Ion + CL(14:0/14:0/14:1(9Z)/26:0); enzyme: Cardiolipin synthase (CMP-forming) (CRD1); EC 2.7.8.41
10. CL(14:0/14:0/14:1(9Z)/26:0) => CL(14:0/14:0/14:1(9Z)/26:0) (the change is not specified)
11. CL(14:0/14:0/14:1(9Z)/26:0) => 1-MLCL(0:0/14:0/14:0/14:1(9Z)); enzyme: lipase Cldp1 (CENPK1137D_3078)
12. 1-MLCL(0:0/14:0/14:0/14:1(9Z)) => 2-MLCL(14:0/14:0/14:1(9Z)/0:0)
13. 2-MLCL(14:0/14:0/14:1(9Z)/0:0) => 2-MLCL(14:0/14:0/14:1(9Z)/0:0) (the change is not specified)
14. 2-MLCL(14:0/14:0/14:1(9Z)/0:0) => CL(14:0/14:0/14:1(9Z)/26:0); enzyme: transacylase Taz1p (CENPK1137D_1833)

Proteins
Glycerol-3-phosphate O-acyltransferase 2 (GPT2, P36148); Glycerol-3-phosphate O-acyltransferase 1 (SCT1, P32784); acyl-CoA:lyso-phospholipid acyltransferase (ALE1, Q08548); Probable 1-acyl-sn-glycerol-3-phosphate acyltransferase (SLC1, P33333); Lipase 4 (TGL4, P36165); Lysophosphatidic acid:oleoyl-CoA acyltransferase 1 (LOA1, Q06508); Lipase 5 (TGL5, Q12043); CDP-diacylglycerol--glycerol-3-phosphate 3-phosphatidyltransferase (PGS1, P25578); Phosphatidate cytidylyltransferase, mitochondrial (TAM41, P53230); Phosphatidylglycerophosphatase GEP4, mitochondrial (GEP4, P38812); Protein UPS1, mitochondrial (UPS1, Q05776); Mitochondrial distribution and morphology protein 34 (MDM34, P53083); Phosphatidate cytidylyltransferase (CDS1, P38221); Mitochondrial distribution and morphology protein 35 (MDM35, O60200); Maintenance of mitochondrial morphology protein 1 (MMM1, P41800); Mitochondrial distribution and morphology protein 10 (MDM10, P18409); Mitochondrial distribution and morphology protein 12 (MDM12, Q92328); Cardiolipin synthase (CMP-forming) (CRD1, Q07560); lipase Cldp1 (CENPK1137D_3078, N1P9W4); transacylase Taz1p (CENPK1137D_1833, N1NWI7)

Metabolites
(2E)-Hexadecenoyl-CoA; 1-MLCL(0:0/14:0/14:0/14:1(9Z)); 1-palmitoylglycerol 3-phosphate; 2-MLCL(14:0/14:0/14:1(9Z)/0:0); CDP-DG(14:0/14:0); CDP-DG(14:1(9Z)/26:0); CL(14:0/14:0/14:1(9Z)/26:0); Coenzyme A; Cytidine monophosphate; Cytidine triphosphate; Glycerol 3-phosphate; Glycerone phosphate; Hydrogen Ion; NADP; NADPH; PA(14:0/14:0); PG(14:0/14:0); PGP(14:0/14:0); Palmityl-CoA; Phosphate; Pyrophosphate; Water

Pathway: Cardiolipin Biosynthesis CL(14:0/14:0/14:1(9Z)/26:0) (SMP0007262, PW008120)